One subsystem of m2GEM (ssbio/Alveolar-Macrophage), a genome-scale metabolic model of Homo sapiens: 5 reactions and 5 genes.

- [protein]-omega-N-(ADP-D-ribosyl)-L-arginine + H2O -> [protein]-L-arginine + ADP-ribose in the cytosol. protein-omega-N-(ADP-D-ribosyl)-L-arginine ADP-ribosylhydrolase (EC 3.2.2.19), encoded by ADPRH.
- [protein]-L-arginine + H2O -> [protein]-L-citrulline + NH4+ in the cytosol. Protein arginine iminohydrolase (EC 3.5.3.15), encoded by PADI2 or PADI3 or PADI1 or PADI4.
- [protein]-L-citrulline + H2O -> [protein] + citrulline in the cytosol. MAR09735, no gene assigned.
- [protein] + arginine -> [protein]-L-arginine + H2O in the cytosol. MAR07621, no gene assigned.
- H2O + N(omega)-(ADP-D-ribosyl)-L-arginine -> ADP-ribose + arginine in the cytosol. Nomega-(ADP-D-ribosyl)-L-arginine ADP-ribosylhydrolase (EC 3.2.2.19), encoded by ADPRH.

Genes: PADI2, PADI3, PADI1, PADI4, ADPRH

Subsystem: Protein modification